Biomass and maintenance functions in Escherichia coli (genome 562.48251)
Subsystem of BiGGr 562_48251, a genome-scale metabolic model of Escherichia coli (genome 562.48251). It holds 4 reactions and 2 genes.
The model file names no subsystems; reactions are grouped by the subsystem or pathway that their identifiers have in BiGG, VMH, KEGG or MetaCyc, so a group may be only a fragment of its pathway.

reaction | equation | compartment | EC | gene rule | PMID
ATPM: ATP maintenance requirement | ATP(4-) + water → ADP(3-) + hydron + hydrogenphosphate | cytosol | 3.6.1.15, 3.6.1.3, 3.6.1.5 | - | -
ATPM:2: ATP maintenance requirement | ATP(4-) + water → ADP(3-) + hydron + hydrogenphosphate | cytosol | - | HDIPCFJB_03360 or HDIPCFJB_04372 | -
__Ecoli_panGEMs__BIOMASS_Ec_iML1515_core_75p37M: Biomass reaction | 0.000223 (6R)-10-formyltetrahydrofolate(2-) [cytosol] + 2.6e-05 di-mu-sulfido-diiron(2+) [cytosol] + 0.000223 3-(all-trans-octaprenyl)benzene-1,2-diol [cytosol] + 0.00026 tetra-mu3-sulfido-tetrairon(2+) [cytosol] + 0.000223 Flavin adenine dinucleotide oxidized [cytosol] + 0.013894 Two disacharide linked murein units, pentapeptide crosslinked tetrapeptide (A2pm->D-ala) (middle of chain) [periplasm] + 0.075214 Phosphatidylethanolamine (dihexadec-9enoyl, n-C16:1) [periplasm] + 0.513689 L-alanine [cytosol] + 0.000223 (S)-S-adenosyl-L-methionine [cytosol] + 0.295792 L-argininium(1+) [cytosol] + 0.241055 L-asparagine [cytosol] + 0.241055 L-aspartate(1-) [cytosol] + 75.5522 ATP(4-) [cytosol] + 2e-06 biotinate [cytosol] + 0.005205 calcium(2+) [cytosol] + 0.005205 chloride [cytosol] + 0.000576 coenzyme A(4-) [cytosol] + 2.5e-05 cobalt(2+) [cytosol] + 0.133508 CTP(4-) [cytosol] + 0.000709 copper(2+) [cytosol] + 0.09158 L-cysteine zwitterion [cytosol] + 0.026166 dATP(4-) [cytosol] + 0.027017 dCTP(4-) [cytosol] + 0.027017 dGTP(4-) [cytosol] + 0.026166 dTTP(4-) [cytosol] + 0.006715 iron(2+) [cytosol] + 0.007808 iron(3+) [cytosol] + 0.26316 L-glutamine [cytosol] + 0.26316 L-glutamate(1-) [cytosol] + 0.612638 glycine [cytosol] + 0.215096 GTP(4-) [cytosol] + 70.0288 water [cytosol] + 0.094738 L-histidine zwitterion [cytosol] + 0.290529 L-isoleucine zwitterion [cytosol] + 0.195193 potassium(1+) [cytosol] + 0.019456 (KDO)2-lipid IVA(6-) [extracellular space] + 0.450531 L-leucine zwitterion [cytosol] + 0.343161 L-lysinium(1+) [cytosol] + 0.153686 L-methionine [cytosol] + 0.008675 magnesium(2+) [cytosol] + 0.000223 (6R)-5,10-methylenetetrahydrofolate(2-) [cytosol] + 0.000691 manganese(2+) [cytosol] + 7e-06 molybdate [cytosol] + 0.001831 NAD(1-) [cytosol] + 0.000447 NADP(3-) [cytosol] + 0.013013 ammonium [cytosol] + 0.000323 nickel(2+) [cytosol] + 0.063814 1,2-dihexadecanoyl-sn-glycero-3-phosphoethanolamine zwitterion [periplasm] + 0.185265 L-phenylalanine zwitterion [cytosol] + 0.000223 ferroheme b(2-) [cytosol] + 0.221055 L-proline [cytosol] + 0.000223 pyridoxal 5'-phosphate(2-) [cytosol] + 0.000223 riboflavin [cytosol] + 0.215792 L-serine [cytosol] + 0.000223 siroheme(8-) [cytosol] + 0.004338 sulfate [cytosol] + 9.8e-05 succinyl-CoA(5-) [cytosol] + 0.000223 (6S)-5,6,7,8-tetrahydrofolate(2-) [cytosol] + 0.000223 thiamine(1+) diphosphate(3-) [cytosol] + 0.253687 L-threonine zwitterion [cytosol] + 0.056843 L-tryptophan zwitterion [cytosol] + 0.137896 L-tyrosine [cytosol] + 5.5e-05 ditrans,polycis-undecaprenyl diphosphate(3-) [cytosol] + 0.144104 UTP(4-) [cytosol] + 0.423162 L-valine zwitterion [cytosol] + 0.000341 zinc(2+) [cytosol] → 75.3772 ADP(3-) [cytosol] + 75.3772 hydron [cytosol] + 75.3732 hydrogenphosphate [cytosol] + 0.773903 diphosphate(3-) [cytosol] | several | - | - | -
__Ecoli_panGEMs__BIOMASS_Ec_iML1515_WT_75p37M: Biomass reaction | 0.000223 (6R)-10-formyltetrahydrofolate(2-) [cytosol] + 0.000223 2-demethylmenaquinol-8 [cytosol] + 2.5e-05 di-mu-sulfido-diiron(2+) [cytosol] + 0.000248 tetra-mu3-sulfido-tetrairon(2+) [cytosol] + 0.000223 5-Methyltetrahydrofolate [cytosol] + 0.002944 Cardiolipin (tetrahexadecanoyl, n-C16:0) [periplasm] + 0.00229 Cardiolipin (tetrahexadec-9-enoyl, n-C16:1) [periplasm] + 0.00118 Cardiolipin (tetraoctadec-11-enoyl, n-C18:1) [periplasm] + 0.008151 Core oligosaccharide lipid A [extracellular space] + 0.000223 Flavin adenine dinucleotide oxidized [cytosol] + 0.154187 Glycogen [cytosol] + 3e-06 Lipoate (protein bound) [cytosol] + 7e-06 Molybdopterin cytosine dinucleotide [cytosol] + 7e-06 Molybdopterin guanine dinucleotide [cytosol] + 0.001345 Two linked disacharide tripeptide murein units (uncrosslinked, middle of chain) [periplasm] + 0.000605 Two disacharide linked murein units, tripeptide crosslinked tetrapeptide (A2pm->D-ala) (middle of chain) [periplasm] + 0.005381 Two linked disacharide tetrapeptide murein units (uncrosslinked, middle of chain) [periplasm] + 0.005448 Two disacharide linked murein units, tetrapeptide corsslinked tetrapeptide (A2pm->D-ala) (middle of chain) [periplasm] + 0.000673 Three disacharide linked murein units (tetrapeptide crosslinked tetrapeptide (A2pm->D-ala) & tetrapeptide corsslinked tetrapeptide (A2pm->D-ala)) (middle of chain) [periplasm] + 0.03435 Phosphatidylethanolamine (dihexadec-9enoyl, n-C16:1) [periplasm] + 0.017704 Phosphatidylethanolamine (dioctadec-11-enoyl, n-C18:1) [periplasm] + 0.010599 Phosphatidylglycerol (dihexadecanoyl, n-C16:0) [periplasm] + 0.008244 Phosphatidylglycerol (dihexadec-9-enoyl, n-C16:1) [periplasm] + 0.004249 Phosphatidylglycerol (dioctadec-11-enoyl, n-C18:1) [periplasm] + 0.000279 acetyl-CoA(4-) [cytosol] + 0.000223 cobamamide [cytosol] + 0.499149 L-alanine [cytosol] + 0.000223 (S)-S-adenosyl-L-methionine [cytosol] + 0.28742 L-argininium(1+) [cytosol] + 0.234232 L-asparagine [cytosol] + 0.234232 L-aspartate(1-) [cytosol] + 75.5522 ATP(4-) [cytosol] + 2e-06 biotinate [cytosol] + 0.004952 calcium(2+) [cytosol] + 0.000223 chorismate(2-) [cytosol] + 0.004952 chloride [cytosol] + 0.000168 coenzyme A(4-) [cytosol] + 2.4e-05 cobalt(2+) [cytosol] + 0.129799 CTP(4-) [cytosol] + 0.000674 copper(2+) [cytosol] + 0.088988 L-cysteine zwitterion [cytosol] + 0.024805 dATP(4-) [cytosol] + 0.025612 dCTP(4-) [cytosol] + 0.025612 dGTP(4-) [cytosol] + 0.024805 dTTP(4-) [cytosol] + 0.000223 enterobactin [cytosol] + 0.006388 iron(2+) [cytosol] + 0.007428 iron(3+) [cytosol] + 0.255712 L-glutamine [cytosol] + 0.255712 L-glutamate(1-) [cytosol] + 0.595297 glycine [cytosol] + 0.000223 glutathionate(1-) [cytosol] + 0.209121 GTP(4-) [cytosol] + 70.0288 water [cytosol] + 0.000223 ferroheme o(2-) [cytosol] + 0.092056 L-histidine zwitterion [cytosol] + 0.282306 L-isoleucine zwitterion [cytosol] + 0.18569 potassium(1+) [cytosol] + 0.437778 L-leucine zwitterion [cytosol] + 0.333448 L-lysinium(1+) [cytosol] + 3.1e-05 malonyl-CoA(5-) [cytosol] + 0.149336 L-methionine [cytosol] + 0.008253 magnesium(2+) [cytosol] + 0.000223 (6R)-5,10-methylenetetrahydrofolate(2-) [cytosol] + 0.000658 manganese(2+) [cytosol] + 7e-06 molybdate [cytosol] + 0.000223 menaquinol-8 [cytosol] + 0.001787 NAD(1-) [cytosol] + 4.5e-05 NADH(2-) [cytosol] + 0.000112 NADP(3-) [cytosol] + 0.000335 NADPH(4-) [cytosol] + 0.012379 ammonium [cytosol] + 0.000307 nickel(2+) [cytosol] + 0.044164 1,2-dihexadecanoyl-sn-glycero-3-phosphoethanolamine zwitterion [periplasm] + 0.180021 L-phenylalanine zwitterion [cytosol] + 0.000223 ferroheme b(2-) [cytosol] + 0.214798 L-proline [cytosol] + 0.03327 1,4-butanediammonium [cytosol] + 0.000223 pyridoxal 5'-phosphate(2-) [cytosol] + 0.000223 ubiquinol-8 [cytosol] + 0.000223 riboflavin [cytosol] + 0.209684 L-serine [cytosol] + 0.000223 siroheme(8-) [cytosol] + 0.004126 sulfate [cytosol] + 0.006744 spermidine(3+) [cytosol] + 9.8e-05 succinyl-CoA(5-) [cytosol] + 0.000223 (6S)-5,6,7,8-tetrahydrofolate(2-) [cytosol] + 0.000223 thiamine(1+) diphosphate(3-) [cytosol] + 0.246506 L-threonine zwitterion [cytosol] + 0.055234 L-tryptophan zwitterion [cytosol] + 0.133993 L-tyrosine [cytosol] + 5.5e-05 ditrans,polycis-undecaprenyl diphosphate(3-) [cytosol] + 0.140101 UTP(4-) [cytosol] + 0.411184 L-valine zwitterion [cytosol] + 0.000324 zinc(2+) [cytosol] → 75.3772 ADP(3-) [cytosol] + 75.3772 hydron [cytosol] + 75.3732 hydrogenphosphate [cytosol] + 0.749831 diphosphate(3-) [cytosol] | several | - | - | -